Phenylalanine metabolism in Methylobacillus flagellatus (strain KT / ATCC 51484 / DSM 6875)
Subsystem of Path2Models BMID000000141956, a genome-scale metabolic model of Methylobacillus flagellatus (strain KT / ATCC 51484 / DSM 6875). It holds 14 reactions and 7 genes.
The model assigns no subsystems; reactions are grouped by the KEGG pathway of their KEGG reaction, so a group may be only a fragment of its pathway. Arrows are two-way because the pipeline did not curate directions.

- 2-oxoglutarate + L-phenylalanine <-> keto-phenylpyruvate + L-glutamate in the intracellular. L-Phenylalanine:2-oxoglutarate aminotransferase (EC 2.6.1.1, 2.6.1.24, 2.6.1.42, 2.6.1.5, 2.6.1.57, 2.6.1.58, 2.6.1.60, 2.6.1.7, 2.6.1.9), encoded by Mfla_0249 or Mfla_1684 or Mfla_1319.
- 2-oxoglutarate + D-phenylalanine zwitterion <-> keto-phenylpyruvate + D-glutamate in the intracellular. D-Phenylalanine:2-oxoglutarate aminotransferase (EC 2.6.1.21), encoded by Mfla_2498.
- H2O + D-phenylalanine zwitterion + an oxidized electron acceptor <-> NH4(+) + keto-phenylpyruvate + AH2 in the intracellular. D-phenylalanine:acceptor oxidoreductase (deaminating) (EC 1.4.99.1), encoded by Mfla_0791.
- H(+) + H2O + 2-phenylacetamide <-> H(+) + NH4(+) + phenylacetate in the intracellular. 2-phenylacetamide amidohydrolase (EC 3.5.1.4), encoded by Mfla_0463.
- H2O + NAD(+) + L-phenylalanine <-> H(+) + NADH(2-) + NH4(+) + keto-phenylpyruvate in the intracellular. L-phenylalanine:NAD+ oxidoreductase (deaminating) (EC 1.4.1.20, 1.4.1.9), encoded by Mfla_0249 or Mfla_1319 or Mfla_1684.
- H(+) + NADH(2-) + 3-oxoadipyl-CoA(5-) <-> 3-hydroxyadipyl-CoA + NAD(+) in the intracellular. (S)-3-hydroxyacyl-CoA:NAD+ oxidoreductase (EC 1.1.1.157, 1.1.1.35), no gene assigned.
- H(+) + NADH(2-) + acetyl-CoA(4-) <-> CoA + acetaldehyde + NAD(+) in the intracellular. acetaldehyde:NAD+ oxidoreductase (CoA-acetylating) (EC 1.2.1.10), no gene assigned.
- H2O + dioxygen + L-phenylalanine <-> NH4(+) + keto-phenylpyruvate + hydrogen peroxide in the intracellular. L-Phenylalanine:oxygen oxidoreductase (deaminating) (EC 1.4.3.2), encoded by Mfla_0249 or Mfla_1319 or Mfla_1684.
- pyruvate + L-phenylalanine <-> keto-phenylpyruvate + L-alanine zwitterion in the intracellular. L-phenylalanine:pyruvate aminotransferase (EC 2.6.1.58), encoded by Mfla_0249 or Mfla_1319 or Mfla_1684.
- diphosphate(3-) + AMP + phenylacetyl-CoA(4-) <-> CoA + ATP + phenylacetate in the intracellular. Phenylacetate:CoA ligase (EC 6.2.1.-, 6.2.1.30), no gene assigned.
- H2O + oxepin-CoA <-> 3-oxo-5,6-dehydrosuberyl-CoA semialdehyde in the intracellular. 2-oxepin-2(3H)-ylideneacetyl-CoA hydrolyase (EC 3.7.1.16), no gene assigned.
- H2O + 3-oxo-5,6-dehydrosuberyl-CoA semialdehyde + NADP(+) <-> 2 H(+) + 3-oxo-5,6-dehydrosuberyl-CoA + NADPH in the intracellular. 3-oxo-5,6-dehydrosuberyl-CoA semialdehyde:NADP+ oxidoreductase (EC 1.17.1.7), no gene assigned.
- oxepin-CoA <-> 2-(1,2-epoxy-1,2-dihydrophenyl)acetyl-CoA in the intracellular. 2-(1,2-epoxy-1,2-dihydrophenyl)acetyl-CoA isomerase (EC 5.3.3.18), no gene assigned.
- H2O + 2-(1,2-epoxy-1,2-dihydrophenyl)acetyl-CoA + NADP(+) <-> H(+) + dioxygen + phenylacetyl-CoA(4-) + NADPH in the intracellular. phenylacetyl-CoA:oxygen oxidoreductase (1,2-epoxidizing) (EC 1.14.13.149), encoded by MetaCyc_GHWJ_459_MONOMER.

Genes: Mfla_0249, Mfla_1684, Mfla_1319, Mfla_2498, Mfla_0791, Mfla_0463, MetaCyc_GHWJ_459_MONOMER